L-isoleucine biosynthesis IV in Roseicyclus elongatus
Subsystem of Roseibacterium-elongatum (paromita98/RECONSTRUCTION-OF-GENOME-SCALE-METABOLIC-MODEL), a genome-scale metabolic model of Roseicyclus elongatus. It holds 19 reactions and 8 genes.

reaction | equation | compartment | EC | gene rule | PMID
Propanoate:CoA ligase (AMP-forming) | ATP + CoA + Propionate => PPi + H+ + AMP + Propionyl-CoA | cytosol | 6.2.1.17 | NZ_CP004372_1_3227041_3228984 or NZ_CP004372_1_3516932_3515064 or NZ_CP004372_1_549935_551833 | -
L-Leucine:2-oxoglutarate aminotransferase | 2-Oxoglutarate + L-Leucine <=> L-Glutamate + 4MOP | cytosol | 2.6.1.42 | NZ_CP004372_1_1203467_1204297 | -
L-Valine:2-oxoglutarate aminotransferase | 2-Oxoglutarate + L-Valine <=> L-Glutamate + 3-Methyl-2-oxobutanoate | cytosol | 2.6.1.42 | NZ_CP004372_1_1203467_1204297 | -
L-Isoleucine:2-oxoglutarate aminotransferase | 2-Oxoglutarate + L-Isoleucine <=> L-Glutamate + 3MOP | cytosol | 2.6.1.42 | NZ_CP004372_1_1203467_1204297 | -
2,3-Dihydroxy-3-methylbutanoate hydro-lyase | 2,3-Dihydroxy-isovalerate => H2O + 3-Methyl-2-oxobutanoate | cytosol | 4.2.1.9 | NZ_CP004372_1_1130119_1131393 or NZ_CP004372_1_2935892_2934099 | -
ATP:propanoate adenylyltransferase | ATP + Propionate => PPi + Propionyladenylate | cytosol | 6.2.1.17 | NZ_CP004372_1_3227041_3228984 or NZ_CP004372_1_3516932_3515064 or NZ_CP004372_1_549935_551833 | -
Propionyladenylate:CoA propionyltransferase | CoA + Propionyladenylate => H+ + AMP + Propionyl-CoA | cytosol | 6.2.1.17 | NZ_CP004372_1_3227041_3228984 or NZ_CP004372_1_3516932_3515064 or NZ_CP004372_1_549935_551833 | -
2-oxobutanoate:ferredoxin 2-oxidoreductase (CoA-propionylating) | CoA + 2-Oxobutyrate + 2 Oxidizedferredoxin => H+ + CO2 + Propionyl-CoA + 2 Reducedferredoxin | cytosol | 1.2.7.1, 1.2.7.2 | - | -
(R)-2,3-Dihydroxy-3-methylbutanoate hydro-lyase | (2R)-2,3-dihydroxy-3-methylbutanoate => H2O + 3-Methyl-2-oxobutanoate | cytosol | 4.2.1.9 | NZ_CP004372_1_1130119_1131393 or NZ_CP004372_1_2935892_2934099 | -
pyruvate:pyruvate acetaldehydetransferase (decarboxylating) | H+ + 2 Pyruvate => CO2 + ALCTT | cytosol | 2.2.1.6, 4.1.3.18 | NZ_CP004372_1_2994603_2996321 | -
2-Acetolactate pyruvate-lyase (carboxylating) | ALCTT + TPP <=> Pyruvate + 2-Hydroxyethyl-ThPP | cytosol | 2.2.1.6, 4.1.3.18 | NZ_CP004372_1_2994603_2996321 | -
pyruvate:thiamin diphosphate acetaldehydetransferase (decarboxylating) | H+ + Pyruvate + TPP => CO2 + 2-Hydroxyethyl-ThPP | cytosol | 2.2.1.6, 4.1.3.18 | NZ_CP004372_1_2994603_2996321 | -
(S)-2-Aceto-2-hydroxybutanoate pyruvate-lyase (carboxylating) | 2-Hydroxyethyl-ThPP + 2-Oxobutyrate <=> TPP + 2-Aceto-2-hydroxybutanoate | cytosol | 2.2.1.6, 4.1.3.18 | NZ_CP004372_1_2994603_2996321 | -
(S)-2-Acetolactate pyruvate-lyase (carboxylating) | TPP + (2S)-2-hydroxy-2-methyl-3-oxobutanoate <=> Pyruvate + 2-Hydroxyethyl-ThPP | cytosol | 2.2.1.6, 4.1.3.18 | NZ_CP004372_1_2994603_2996321 | -
pyruvate:2-oxobutanoate acetaldehydetransferase (decarboxylating) | H+ + Pyruvate + 2-Oxobutyrate => CO2 + 2-Aceto-2-hydroxybutanoate | cytosol | 2.2.1.6, 4.1.3.18 | NZ_CP004372_1_2994603_2996321 | -
ketol-acid reductoisomerase (2-Acetolactate) | H+ + NADPH + 2-Aceto-2-hydroxybutanoate <=> NADP + 2,3-Dihydroxy-3-methylvalerate | cytosol | 1.1.1.86, 1.1.1.89 | NZ_CP004372_1_1992437_1991418 | -
(R)-2,3-Dihydroxy-3-methylpentanoate hydro-lyase | 2,3-Dihydroxy-3-methylvalerate => H2O + 3MOP | cytosol | 4.2.1.9 | NZ_CP004372_1_1130119_1131393 or NZ_CP004372_1_2935892_2934099 | -
dihydroxy-acid dehydratase (2,3-dihydroxy-3-methylpentanoate) | 2,3-Dihydroxy-3-methylvalerate => H2O + (R)-2-Oxo-3-methylpentanoate | cytosol | 4.2.1.9 | NZ_CP004372_1_1130119_1131393 or NZ_CP004372_1_2935892_2934099 | -
pyruvate:pyruvate acetaldehydetransferase (decarboxylating) | H+ + 2 Pyruvate => CO2 + (2S)-2-hydroxy-2-methyl-3-oxobutanoate | cytosol | 2.2.1.6, 4.1.3.18 | NZ_CP004372_1_2994603_2996321 | -